L-isoleucine biosynthesis II in an organism or community that the file does not name
Subsystem of B_fragilis_NCTC9343 (cumbof/muODE), a genome-scale metabolic model of an organism or community that the file does not name. It holds 19 reactions and 9 genes.

1. L-Leucine:2-oxoglutarate aminotransferase (rxn00806_c0), EC 2.6.1.42
   2-Oxoglutarate + L-Leucine <=> L-Glutamate + 4MOP  (cytosol)
   Genes: NC_003228_3_3707
   KEGG R01090; MetaNetX MNXR96229

2. L-Valine:2-oxoglutarate aminotransferase (rxn00903_c0), EC 2.6.1.42
   2-Oxoglutarate + L-Valine <=> L-Glutamate + 3-Methyl-2-oxobutanoate  (cytosol)
   Genes: NC_003228_3_3707
   KEGG R01214; MetaNetX MNXR96230

3. L-Isoleucine:2-oxoglutarate aminotransferase (rxn01575_c0), EC 2.6.1.42
   2-Oxoglutarate + L-Isoleucine <=> L-Glutamate + 3MOP  (cytosol)
   Genes: NC_003228_3_3707
   KEGG R02199; MetaNetX MNXR96228

4. 2,3-Dihydroxy-3-methylbutanoate hydro-lyase (rxn00898_c0), EC 4.2.1.9
   2,3-Dihydroxy-isovalerate => H2O + 3-Methyl-2-oxobutanoate  (cytosol)
   Genes: NC_003228_3_3491
   KEGG R01209; MetaNetX MNXR106867

5. (R)-2,3-Dihydroxy-3-methylbutanoate hydro-lyase (rxn15467_c0), EC 4.2.1.9
   (2R)-2,3-dihydroxy-3-methylbutanoate => H2O + 3-Methyl-2-oxobutanoate  (cytosol)
   Genes: NC_003228_3_3491

6. pyruvate:pyruvate acetaldehydetransferase (decarboxylating) (rxn00003_c0), EC 2.2.1.6
   2 Pyruvate + H+ => CO2 + ALCTT  (cytosol)
   Genes: NC_003228_3_3151 or NC_003228_3_3490
   KEGG R00006; MetaNetX MNXR106335

7. 2-Acetolactate pyruvate-lyase (carboxylating) (rxn02185_c0), EC 2.2.1.6
   ALCTT + TPP <=> Pyruvate + 2-Hydroxyethyl-ThPP  (cytosol)
   Genes: NC_003228_3_3151 or NC_003228_3_3490
   KEGG R03050; MetaNetX MNXR107912

8. pyruvate:thiamin diphosphate acetaldehydetransferase (decarboxylating) (rxn00011_c0), EC 2.2.1.6
   Pyruvate + H+ + TPP => CO2 + 2-Hydroxyethyl-ThPP  (cytosol)
   Genes: NC_003228_3_3151 or NC_003228_3_3490
   KEGG R00014; MetaNetX MNXR102428

9. (S)-2-Aceto-2-hydroxybutanoate pyruvate-lyase (carboxylating) (rxn03194_c0), EC 2.2.1.6
   2-Hydroxyethyl-ThPP + 2-Oxobutyrate <=> TPP + 2-Aceto-2-hydroxybutanoate  (cytosol)
   Genes: NC_003228_3_3151 or NC_003228_3_3490

10. (S)-2-Acetolactate pyruvate-lyase (carboxylating) (rxn15491_c0), EC 2.2.1.6
   TPP + (2S)-2-hydroxy-2-methyl-3-oxobutanoate <=> Pyruvate + 2-Hydroxyethyl-ThPP  (cytosol)
   Genes: NC_003228_3_3151 or NC_003228_3_3490

11. rxn05109 (rxn05109_c0), EC 2.3.3.21
   Pyruvate + H2O + Acetyl-CoA => H+ + CoA + D-Citramalate  (cytosol)
   Genes: NC_003228_3_3201 or NC_003228_3_3205
   KEGG R07399; MetaNetX MNXR111048

12. (R)-2-Methylmalate hydro-lyase (rxn02749_c0), EC 4.2.1.35
   D-Citramalate <=> H2O + Citraconate  (cytosol)
   Genes: NC_003228_3_3202 and NC_003228_3_3204
   KEGG R03896; MetaNetX MNXR108509

13. rxn02751 (rxn02751_c0)
   H2O + Citraconate <=> D-erythro-3-Methylmalate  (cytosol)
   Genes: NC_003228_3_3204
   KEGG R03898; MetaNetX MNXR96730

14. (2R,3S)-3-methylmalate:NAD+ oxidoreductase (rxn00735_c0), EC 1.1.1.85
   NAD + D-erythro-3-Methylmalate => CO2 + NADH + 2-Oxobutyrate  (cytosol)
   Genes: NC_003228_3_3200
   KEGG R00994; MetaNetX MNXR106779

15. pyruvate:2-oxobutanoate acetaldehydetransferase (decarboxylating) (rxn08043_c0), EC 2.2.1.6
   Pyruvate + H+ + 2-Oxobutyrate => CO2 + 2-Aceto-2-hydroxybutanoate  (cytosol)
   Genes: NC_003228_3_3151 or NC_003228_3_3490

16. ketol-acid reductoisomerase (2-Acetolactate) (rxn08764_c0), EC 1.1.1.383
   H+ + NADPH + 2-Aceto-2-hydroxybutanoate <=> NADP + 2,3-Dihydroxy-3-methylvalerate  (cytosol)

17. (R)-2,3-Dihydroxy-3-methylpentanoate hydro-lyase (rxn03437_c0), EC 4.2.1.9
   2,3-Dihydroxy-3-methylvalerate => H2O + 3MOP  (cytosol)
   Genes: NC_003228_3_3491

18. dihydroxy-acid dehydratase (2,3-dihydroxy-3-methylpentanoate) (rxn09889_c0), EC 4.2.1.9
   2,3-Dihydroxy-3-methylvalerate => H2O + (R)-2-Oxo-3-methylpentanoate  (cytosol)
   Genes: NC_003228_3_3491

19. pyruvate:pyruvate acetaldehydetransferase (decarboxylating) (rxn15021_c0), EC 2.2.1.6
   2 Pyruvate + H+ => CO2 + (2S)-2-hydroxy-2-methyl-3-oxobutanoate  (cytosol)
   Genes: NC_003228_3_3151 or NC_003228_3_3490